Cardiolipin Biosynthesis CL(i-13:0/i-20:0/a-25:0/i-21:0) (SMP0059609, PW060548)

Organism: Homo sapiens
Category: Disease

Summary:
Cardiolipin (CL) is an important component of the inner mitochondrial membrane where it constitutes about 20% of the total lipid composition. It is essential for the optimal function of numerous enzymes that are involved in mitochondrial energy metabolism. (Wikipedia) Cardiolipin biosynthesis occurs mainly in the mitochondria, but there also exists an alternative synthesis route for CDP-diacylglycerol that takes place in the endoplasmic reticulum. This second route may supplement this pathway. All membrane-localized enzymes are coloured dark green in the image. First, dihydroxyacetone phosphate (or glycerone phosphate) from glycolysis is used by the cytosolic enzyme glycerol-3-phosphate dehydrogenase [NAD(+)] to synthesize sn-glycerol 3-phosphate. Second, the mitochondrial outer membrane enzyme glycerol-3-phosphate acyltransferase esterifies an acyl-group to the sn-1 position of sn-glycerol 3-phosphate to form 1-acyl-sn-glycerol 3-phosphate (lysophosphatidic acid or LPA). Third, the enzyme 1-acyl-sn-glycerol-3-phosphate acyltransferase converts LPA into phosphatidic acid (PA or 1,2-diacyl-sn-glycerol 3-phosphate) by esterifying an acyl-group to the sn-2 position of the glycerol backbone. PA is then transferred to the inner mitochondrial membrane to continue cardiolipin synthesis. Fourth, magnesium-dependent phosphatidate cytidylyltransferase catalyzes the conversion of PA into CDP-diacylglycerol. Fifth, CDP-diacylglycerol--glycerol-3-phosphate 3-phosphatidyltransferase synthesizes phosphatidylglycerophosphate (PGP). Sixth, phosphatidylglycerophosphatase and protein-tyrosine phosphatase dephosphorylates PGP to form phosphatidylglycerol (PG). Last, cardiolipin synthase catalyzes the synthesis of cardiolipin by transferring a phosphatidyl group from a second CDP-diacylglycerol to PG. It requires a divalent metal cation cofactor. Newly synthesized cardiolipins undergo remodeling, a process carried out by the enzyme tafazzin. A mutated tafazzin gene disrupts this post-synthetic remodeling and causes Barth syndrome (BTHS), an X-linked human disease (PMID: 16973164). BTHS patients seem to lack acyl specificity and consequently, many potential cardiolipin species can exist (PMID: 16226238).

Reactions and transport:
1. NADH + Dihydroxyacetone phosphate + Hydrogen Ion => NAD + Glycerol 3-phosphate; enzyme: Glycerol-3-phosphate dehydrogenase [NAD(+)], cytoplasmic (GPD1)
2. Isotridecanoyl-CoA + Glycerol 3-phosphate => Coenzyme A + LPA(i-13:0/0:0); enzyme: Glycerol-3-phosphate acyltransferase 1, mitochondrial (GPAM)
3. LPA(i-13:0/0:0) + Isoeicosanoyl-CoA => Coenzyme A + PA(i-13:0/i-20:0); enzyme: 1-acyl-sn-glycerol-3-phosphate acyltransferase epsilon (AGPAT5)
4. Cytidine triphosphate + PA(i-13:0/i-20:0) => CDP-DG(i-13:0/i-20:0) + Pyrophosphate; enzyme: Phosphatidate cytidylyltransferase 2 (CDS2); EC 2.7.7.41
5. CDP-DG(i-13:0/i-20:0) + Glycerol 3-phosphate => Cytidine monophosphate + PGP(i-13:0/i-20:0); enzyme: CDP-diacylglycerol--glycerol-3-phosphate 3-phosphatidyltransferase, mitochondrial (PGS1); EC 2.7.8.5
6. Water + PGP(i-13:0/i-20:0) => PG(i-13:0/i-20:0) + Phosphate; enzyme: Phosphatidylglycerophosphatase and protein-tyrosine phosphatase 1 (PTPMT1)
7. PG(i-13:0/i-20:0) + CDP-DG(a-25:0/i-21:0) => Cytidine monophosphate + CL(i-13:0/i-20:0/a-25:0/i-21:0); enzyme: Cardiolipin synthase (CRLS1)

Linked pathways:
Glycolysis via Dihydroxyacetone phosphate

Proteins:
Phosphatidate cytidylyltransferase 2 (CDS2, O95674); Cardiolipin synthase (CRLS1, Q9UJA2); CDP-diacylglycerol--glycerol-3-phosphate 3-phosphatidyltransferase, mitochondrial (PGS1, Q32NB8); Glycerol-3-phosphate acyltransferase 1, mitochondrial (GPAM, Q9HCL2); Glycerol-3-phosphate dehydrogenase [NAD(+)], cytoplasmic (GPD1, P21695); Phosphatidylglycerophosphatase and protein-tyrosine phosphatase 1 (PTPMT1, Q8WUK0); 1-acyl-sn-glycerol-3-phosphate acyltransferase epsilon (AGPAT5, Q9NUQ2)

Metabolites:
CDP-DG(a-25:0/i-21:0); CDP-DG(i-13:0/i-20:0); CL(i-13:0/i-20:0/a-25:0/i-21:0); Coenzyme A; Cytidine monophosphate; Cytidine triphosphate; Dihydroxyacetone phosphate; Glycerol 3-phosphate; Hydrogen Ion; Isoeicosanoyl-CoA; Isotridecanoyl-CoA; LPA(i-13:0/0:0); NAD; NADH; PA(i-13:0/i-20:0); PG(i-13:0/i-20:0); PGP(i-13:0/i-20:0); Phosphate; Pyrophosphate; Water

References:
PMID 16678169, PMID 21173190, PMID 22409430, PMID 18238778, PMID 16460752, PMID 24549054, PMID 7772607, PMID 14702039, PMID 17974005